Cardiolipin Biosynthesis CL(i-15:0/i-16:0/i-18:0/24:0) (PW604533)

Organism: Bos taurus
Category: Metabolic
Propagated by homology from PW466154

Summary
Cardiolipin (CL) is an important component of the inner mitochondrial membrane where it constitutes about 20% of the total lipid composition. It is essential for the optimal function of numerous enzymes that are involved in mitochondrial energy metabolism (Wikipedia). Cardiolipin biosynthesis occurs mainly in the mitochondria, but there also exists an alternative synthesis route for CDP-diacylglycerol that takes place in the endoplasmic reticulum. This second route may supplement this pathway. All membrane-localized enzymes are coloured dark green in the image. First, dihydroxyacetone phosphate (or glycerone phosphate) from glycolysis is used by the cytosolic enzyme glycerol-3-phosphate dehydrogenase [NAD(+)] to synthesize sn-glycerol 3-phosphate. Second, the mitochondrial outer membrane enzyme glycerol-3-phosphate acyltransferase esterifies an acyl-group to the sn-1 position of sn-glycerol 3-phosphate to form 1-acyl-sn-glycerol 3-phosphate (lysophosphatidic acid or LPA). Third, the enzyme 1-acyl-sn-glycerol-3-phosphate acyltransferase converts LPA into phosphatidic acid (PA or 1,2-diacyl-sn-glycerol 3-phosphate) by esterifying an acyl-group to the sn-2 position of the glycerol backbone. PA is then transferred to the inner mitochondrial membrane to continue cardiolipin synthesis. Fourth, magnesium-dependent phosphatidate cytidylyltransferase catalyzes the conversion of PA into CDP-diacylglycerol. Fifth, CDP-diacylglycerol--glycerol-3-phosphate 3-phosphatidyltransferase synthesizes phosphatidylglycerophosphate (PGP). Sixth, phosphatidylglycerophosphatase and protein-tyrosine phosphatase dephosphorylates PGP to form phosphatidylglycerol (PG). Last, cardiolipin synthase catalyzes the synthesis of cardiolipin by transferring a phosphatidyl group from a second CDP-diacylglycerol to PG. It requires a divalent metal cation cofactor.

Reactions among these elements
1. Dihydroxyacetone phosphate + NADH => Glycerol 3-phosphate + NAD; enzyme: Glycerol-3-phosphate dehydrogenase [NAD(+)], cytoplasmic (GPD1)
2. Isopentadecanoyl-CoA + Glycerol 3-phosphate => Coenzyme A + LysoPA(i-15:0/0:0); enzyme: Glycerol-3-phosphate acyltransferase

Proteins
Glycerol-3-phosphate dehydrogenase [NAD(+)], cytoplasmic (GPD1, Q5EA88); Glycerol-3-phosphate dehydrogenase [NAD(+)], cytoplasmic (GPD1, Q2HJE6); Phosphatidate cytidylyltransferase 2 (CDS2, A0JNC1); CDP-diacylglycerol--glycerol-3-phosphate 3-phosphatidyltransferase, mitochondrial (PGS1, Q2KJ28); Glycerol-3-phosphate acyltransferase; 1-Acyl-sn-glycerol-3-phosphate acyltransferase epsilon; Phosphatidylglycerophosphatase and protein-tyrosine phosphatase 1; Cardiolipin synthase

Genes in the diagram
GPAM, AGPAT4, PTPMT1, CRLS1

Metabolites
CDP-DG(i-15:0/i-16:0); Coenzyme A; Cytidine monophosphate; Cytidine triphosphate; Dihydroxyacetone phosphate; Glycerol 3-phosphate; Hydrogen Ion; Isohexadecanoyl-CoA; Isopentadecanoyl-CoA; LysoPA(i-15:0/0:0); NAD; NADH; PG(16:0/16:0); Phosphate; Pyrophosphate; Water